Taurine and hypotaurine metabolism - Helicobacter pylori J99
KEGG pathway hpj00430
Organism: Helicobacter pylori J99 (Prokaryotes > Bacteria > Campylobacterota > Helicobacter)
Projected from a reference pathway through KEGG orthologs, so not all of it need apply to this organism.
Class: Metabolism > Metabolism of other amino acids

Phosphate acetyltransferase-acetate kinase pathway, acetyl-CoA => acetate (module M00579, complete in this genome):
1) Acetyl-CoA <=> Acetyl phosphate. Acetyl-CoA + Orthophosphate <=> CoA + Acetyl phosphate (R00230, EC 2.3.1.8). Catalysed by phosphate acetyltransferase: pta (jhp_0841).
2) Acetyl phosphate <=> Acetate. ATP + Acetate <=> ADP + Acetyl phosphate (R00315, EC 2.7.2.1). Catalysed by acetate kinase: ackA (jhp_0840).

Further reactions:
  Taurine => 5-L-Glutamyl-taurine. (5-L-Glutamyl)-peptide + Taurine <=> Peptide + 5-L-Glutamyl-taurine (R01687, EC 2.3.2.2). Catalysed by gamma-glutamyltranspeptidase / glutathione hydrolase: ggt (jhp_1046).
  L-Alanine <=> Pyruvate. L-Alanine + NAD+ + H2O <=> Pyruvate + Ammonia + NADH + H+ (R00396, EC 1.4.1.1). Catalysed by alanine dehydrogenase: ald (jhp_1428).

Modules complete in this genome:
  Phosphate acetyltransferase-acetate kinase pathway, acetyl-CoA => acetate (M00579)
